Cardiolipin Biosynthesis CL(i-13:0/a-17:0/i-15:0/i-22:0)[rac] (SMP0421083)

Organism: Mus musculus
Category: Metabolite Pathway / Metabolic

Description:
Cardiolipin (CL) is an important component of the inner mitochondrial membrane where it constitutes about 20% of the total lipid composition. It is essential for the optimal function of numerous enzymes that are involved in mitochondrial energy metabolism (Wikipedia). Cardiolipin biosynthesis occurs mainly in the mitochondria, but there also exists an alternative synthesis route for CDP-diacylglycerol that takes place in the endoplasmic reticulum. This second route may supplement this pathway. All membrane-localized enzymes are coloured dark green in the image. First, dihydroxyacetone phosphate (or glycerone phosphate) from glycolysis is used by the cytosolic enzyme glycerol-3-phosphate dehydrogenase [NAD(+)] to synthesize sn-glycerol 3-phosphate. Second, the mitochondrial outer membrane enzyme glycerol-3-phosphate acyltransferase esterifies an acyl-group to the sn-1 position of sn-glycerol 3-phosphate to form 1-acyl-sn-glycerol 3-phosphate (lysophosphatidic acid or LPA). Third, the enzyme 1-acyl-sn-glycerol-3-phosphate acyltransferase converts LPA into phosphatidic acid (PA or 1,2-diacyl-sn-glycerol 3-phosphate) by esterifying an acyl-group to the sn-2 position of the glycerol backbone. PA is then transferred to the inner mitochondrial membrane to continue cardiolipin synthesis. Fourth, magnesium-dependent phosphatidate cytidylyltransferase catalyzes the conversion of PA into CDP-diacylglycerol. Fifth, CDP-diacylglycerol--glycerol-3-phosphate 3-phosphatidyltransferase synthesizes phosphatidylglycerophosphate (PGP). Sixth, phosphatidylglycerophosphatase and protein-tyrosine phosphatase dephosphorylates PGP to form phosphatidylglycerol (PG). Last, cardiolipin synthase catalyzes the synthesis of cardiolipin by transferring a phosphatidyl group from a second CDP-diacylglycerol to PG. It requires a divalent metal cation cofactor.

Reactions among these elements:
1. Dihydroxyacetone phosphate + NADH => Glycerol 3-phosphate + NAD; catalysed by Glycerol-3-phosphate dehydrogenase [NAD(+)], cytoplasmic (Gpd1)
2. Isotridecanoyl-CoA + Glycerol 3-phosphate => Coenzyme A + LysoPA(i-13:0/0:0); catalysed by Glycerol-3-phosphate acyltransferase
3. LysoPA(i-13:0/0:0) + Anteisoheptadecanoyl-CoA => PA(i-13:0/a-17:0) + Coenzyme A; catalysed by 1-Acyl-sn-glycerol-3-phosphate acyltransferase epsilon
4. Cytidine triphosphate + PA(i-13:0/a-17:0) => Pyrophosphate + CDP-DG(i-13:0/a-17:0); catalysed by Phosphatidate cytidylyltransferase 2
5. CDP-DG(i-13:0/a-17:0) + Glycerol 3-phosphate => PGP(i-13:0/a-17:0) + Cytidine monophosphate; catalysed by CDP-diacylglycerol--glycerol-3-phosphate 3-phosphatidyltransferase, mitochondrial

Proteins:
Glycerol-3-phosphate dehydrogenase [NAD(+)], cytoplasmic (Gpd1, P13707); Glycerol-3-phosphate dehydrogenase [NAD(+)], cytoplasmic (Gpd1, Q5DTS5); 1-Acyl-sn-glycerol-3-phosphate acyltransferase epsilon (Agpat5, Q9D1E8); 1-acyl-sn-glycerol-3-phosphate acyltransferase epsilon (Agpat5, Q8CGN6); Phosphatidate cytidylyltransferase 2 (Cds2, Q99L43); Phosphatidate cytidylyltransferase 2 (Cds2, Q6NSU1); CDP-diacylglycerol--glycerol-3-phosphate 3-phosphatidyltransferase, mitochondrial (Pgs1, Q8BHF7); CDP-diacylglycerol--glycerol-3-phosphate 3-phosphatidyltransferase, mitochondrial (Pgs1, Q8R4R7); Phosphatidylglycerophosphatase and protein-tyrosine phosphatase 1 (Ptpmt1, Q66GT5); Phosphatidylglycerophosphatase and protein-tyrosine phosphatase 1 (Ptpmt1, Q9D622); Glycerol-3-phosphate acyltransferase; Cardiolipin synthase

Genes in the diagram:
Gpam, Crls1

Metabolites:
Anteisoheptadecanoyl-CoA; CDP-DG(i-13:0/a-17:0); CDP-DG(i-15:0/i-22:0); Coenzyme A; Cytidine monophosphate; Cytidine triphosphate; Dihydroxyacetone phosphate; Glycerol 3-phosphate; Hydrogen Ion; Isotridecanoyl-CoA; LysoPA(i-13:0/0:0); NAD; NADH; PA(i-13:0/a-17:0); PG(16:0/16:0); PGP(i-13:0/a-17:0); Phosphate; Pyrophosphate; Water

References:
PMID 3027100, PMID 3755721, PMID 3015943, PMID 1721057, PMID 16682971, PMID 16141072